Metabolism of xenobiotics by cytochrome P450 in an organism or community that the file does not name
Subsystem of Automatically generated model for Zebrafish-Liver-dko - Zebrafish-Liver-dko (SimonLammmm/ad-pd-retinoid), a genome-scale metabolic model of an organism or community that the file does not name. It holds 16 reactions.
The model file names no subsystems; reactions are grouped by the subsystem or pathway that their identifiers have in BiGG, VMH, KEGG or MetaCyc, so a group may be only a fragment of its pathway.

1. naphthalene, NADPH:oxygen oxidoreductase (RH-hydroxylating or -epoxidizing) [endoplasmic reticulum membrane] (P4502F1r1), EC 1.14.14.1
   Nicotinamide adenine dinucleotide phosphate - reduced + O2 + H+ + Npthl c ⇌ H2O + Nicotinamide adenine dinucleotide phosphate + (1R,2S)-Naphthalene epoxide  (endoplasmic reticulum lumen)
   KEGG R07000

2. (1R,2S)-naphthalene 1,2-oxide hydrolase [endoplasmic reticulum membrane] (R1952_r), EC 3.3.2.9
   H2O + (1R,2S)-Naphthalene epoxide ⇌ 1,2-Dihydronaphthalene-1,2-diol  (endoplasmic reticulum lumen)
   KEGG R07013

3. (1S,2R)-naphthalene 1,2-oxide hydrolase [endoplasmic reticulum membrane] (R1953_r), EC 3.3.2.9
   H2O + (1S,2R)-Naphthalene epoxide ⇌ 1,2-Dihydronaphthalene-1,2-diol  (endoplasmic reticulum lumen)
   KEGG R07014

4. Naphthalene, NADPH:oxygen oxidoreductase (RH-hydroxylating or -epoxidizing) [endoplasmic reticulum membrane] (P4502F1r2r), EC 1.14.14.1
   Nicotinamide adenine dinucleotide phosphate - reduced + O2 + H+ + Npthl c ⇌ H2O + Nicotinamide adenine dinucleotide phosphate + (1S,2R)-Naphthalene epoxide  (endoplasmic reticulum lumen)
   KEGG R07001

5. [cytosol] (R2405_c)
   Aflatoxin B1 dialdehyde ⇌ 1,2,3,4-Tetrahydro-alpha,7-dihydroxy-beta-(hydroxymethyl)-9-methoxy-3,4-dioxocyclopenta[c][1]benzopyran-6-propanal  (cytoplasm)
   KEGG R09412

6. [cytosol] (R2407_c)
   1,2,3,4-Tetrahydro-alpha,7-dihydroxy-beta-(hydroxymethyl)-9-methoxy-3,4-dioxocyclopenta[c][1]benzopyran-6-propanal ⇌ 6-[2,3-Dihydroxy-1-(hydroxymethyl)propyl]-1,2-dihydro-7-hydroxy-9-methoxy-cyclopenta[c][1]benzopyran-3,4-dione  (cytoplasm)
   KEGG R09414

7. [cytosol] (R2408_c)
   alpha-(1,2-Dihydroxyethyl)-1,2,3,4-tetrahydro-7-hydroxy-9-methoxy-3,4-dioxocyclopenta[c][1]benzopyran-6-acetaldehyde ⇌ 6-[2,3-Dihydroxy-1-(hydroxymethyl)propyl]-1,2-dihydro-7-hydroxy-9-methoxy-cyclopenta[c][1]benzopyran-3,4-dione  (cytoplasm)
   KEGG R09415

8. [cytosol] (R2406_c)
   Aflatoxin B1 dialdehyde ⇌ alpha-(1,2-Dihydroxyethyl)-1,2,3,4-tetrahydro-7-hydroxy-9-methoxy-3,4-dioxocyclopenta[c][1]benzopyran-6-acetaldehyde  (cytoplasm)
   KEGG R09413

9. [endoplasmic reticulum membrane] (R2409_c), EC 1.14.14.1
   Nicotinamide adenine dinucleotide phosphate - reduced [cytoplasm] + O2 [cytoplasm] + proton [cytoplasm] + DMBA [cytoplasm] ⇌ H2O [cytoplasm] + Nicotinamide adenine dinucleotide phosphate [cytoplasm] + 1a,11b-Dihydro-4,9-dimethylbenz[a]anthra[3,4-b]oxirene [membrane]
   KEGG R09416

10. [endoplasmic reticulum membrane] (R2410_r), EC 1.14.14.1
   Nicotinamide adenine dinucleotide phosphate - reduced [endoplasmic reticulum lumen] + O2 [endoplasmic reticulum lumen] + H+ [endoplasmic reticulum lumen] + DMBA [endoplasmic reticulum lumen] → H2O [endoplasmic reticulum lumen] + Nicotinamide adenine dinucleotide phosphate [endoplasmic reticulum lumen] + 1a,11b-Dihydro-4,9-dimethylbenz[a]anthra[3,4-b]oxirene [membrane]
   KEGG R09416

11. carbonyl reductase [cytosol] (R2415_c), EC 1.1.1.184
   Nicotinamide adenine dinucleotide phosphate - reduced + proton + NNK ⇌ Nicotinamide adenine dinucleotide phosphate + NNAL  (cytoplasm)
   KEGG R09420

12. carbonyl reductase [endoplasmic reticulum membrane] (R2416_c), EC 1.1.1.146, 1.3.1.20
   Nicotinamide adenine dinucleotide phosphate - reduced + proton + NNK ⇌ Nicotinamide adenine dinucleotide phosphate + NNAL  (cytoplasm)
   KEGG R09420

13. [endoplasmic reticulum membrane] (R2419_c), EC 1.14.14.1
   Nicotinamide adenine dinucleotide phosphate - reduced [cytoplasm] + O2 [cytoplasm] + proton [cytoplasm] + DMBA [cytoplasm] ⇌ H2O [cytoplasm] + Nicotinamide adenine dinucleotide phosphate [cytoplasm] + 12-Methylbenz[a]anthracene-7-methanol [membrane]
   KEGG R09441

14. [endoplasmic reticulum membrane] (R2420_r), EC 1.14.14.1
   Nicotinamide adenine dinucleotide phosphate - reduced [endoplasmic reticulum lumen] + O2 [endoplasmic reticulum lumen] + H+ [endoplasmic reticulum lumen] + DMBA [endoplasmic reticulum lumen] ⇌ H2O [endoplasmic reticulum lumen] + Nicotinamide adenine dinucleotide phosphate [endoplasmic reticulum lumen] + 12-Methylbenz[a]anthracene-7-methanol [membrane]
   KEGG R09441

15. [endoplasmic reticulum membrane] (R2421_c), EC 1.14.14.1
   Nicotinamide adenine dinucleotide phosphate - reduced [cytoplasm] + O2 [cytoplasm] + proton [cytoplasm] + DMBA [cytoplasm] ⇌ H2O [cytoplasm] + Nicotinamide adenine dinucleotide phosphate [cytoplasm] + DMBA-5,6-epoxide [membrane]
   KEGG R09442

16. [endoplasmic reticulum membrane] (R2422_r), EC 1.14.14.1
   Nicotinamide adenine dinucleotide phosphate - reduced [endoplasmic reticulum lumen] + O2 [endoplasmic reticulum lumen] + H+ [endoplasmic reticulum lumen] + DMBA [endoplasmic reticulum lumen] ⇌ H2O [endoplasmic reticulum lumen] + Nicotinamide adenine dinucleotide phosphate [endoplasmic reticulum lumen] + DMBA-5,6-epoxide [membrane]
   KEGG R09442